Lysine biosynthesis - Acinetobacter sp. LoGeW2-3
KEGG pathway acig00300
Organism: Acinetobacter sp. LoGeW2-3 (Prokaryotes > Bacteria > other Gammaproteobacteria > Acinetobacter)
Projected from a reference pathway through KEGG orthologs, so not all of it need apply to this organism.
Only part of this genome's gene assignments is listed here.
Class: Metabolism > Amino acid metabolism

Lysine biosynthesis, succinyl-DAP pathway, aspartate => lysine (module M00016, complete in this genome):
Step 1: L-Aspartate => 4-Phospho-L-aspartate. Reaction R00480.
Step 2: 4-Phospho-L-aspartate => L-Aspartate 4-semialdehyde. L-Aspartate 4-semialdehyde + Orthophosphate + NADP+ <=> 4-Phospho-L-aspartate + NADPH + H+ (R02291, EC 1.2.1.11). Catalysed by aspartate-semialdehyde dehydrogenase: asd (BS636_03430).
Step 3: L-Aspartate 4-semialdehyde => (2S,4S)-4-Hydroxy-2,3,4,5-tetrahydrodipicolinate. L-Aspartate 4-semialdehyde + Pyruvate <=> (2S,4S)-4-Hydroxy-2,3,4,5-tetrahydrodipicolinate + H2O (R10147, EC 4.3.3.7). Catalysed by 4-hydroxy-tetrahydrodipicolinate synthase: BS636_04950.
Step 4: (2S,4S)-4-Hydroxy-2,3,4,5-tetrahydrodipicolinate => 2,3,4,5-Tetrahydrodipicolinate. Reaction R04198 or R04199.
Step 5: 2,3,4,5-Tetrahydrodipicolinate => N-Succinyl-2-L-amino-6-oxoheptanedioate. Succinyl-CoA + 2,3,4,5-Tetrahydrodipicolinate + H2O <=> CoA + N-Succinyl-2-L-amino-6-oxoheptanedioate (R04365, EC 2.3.1.117). Catalysed by 2,3,4,5-tetrahydropyridine-2,6-dicarboxylate N-succinyltransferase: dapD (BS636_09900).
Step 6: N-Succinyl-2-L-amino-6-oxoheptanedioate <=> N-Succinyl-LL-2,6-diaminoheptanedioate. N-Succinyl-LL-2,6-diaminoheptanedioate + 2-Oxoglutarate <=> N-Succinyl-2-L-amino-6-oxoheptanedioate + L-Glutamate (R04475, EC 2.6.1.17). Catalysed by acetylornithine/N-succinyldiaminopimelate aminotransferase: BS636_15075; N-succinyldiaminopimelate aminotransferase: dapC (BS636_10780).
Step 7: N-Succinyl-LL-2,6-diaminoheptanedioate => LL-2,6-Diaminoheptanedioate. Reaction R02734.
Step 8: LL-2,6-Diaminoheptanedioate <=> meso-2,6-Diaminoheptanedioate (R02735, EC 5.1.1.7). Catalysed by diaminopimelate epimerase: BS636_09570.
Step 9: meso-2,6-Diaminoheptanedioate => L-Lysine. meso-2,6-Diaminoheptanedioate <=> L-Lysine + CO2 (R00451, EC 4.1.1.20). Catalysed by diaminopimelate decarboxylase: lysA (BS636_09565).

Modules complete in this genome:
- Lysine biosynthesis, succinyl-DAP pathway, aspartate => lysine (M00016)
